Metabolic pathways - Methylomonas sp. LW13 (part 3 of 7)
KEGG pathway metl01100
Organism: Methylomonas sp. LW13 (Prokaryotes > Bacteria > other Gammaproteobacteria > Methylomonas)
Genes are placed on KEGG's reference pathway by orthology. The organism may not use every step.

Isoleucine biosynthesis, pyruvate => 2-oxobutanoate (module M00535, complete in this genome):
Step 3: 2-Methylmaleate <=> D-erythro-3-Methylmalate. 2-Methylmaleate + H2O <=> D-erythro-3-Methylmalate (R03898, EC 4.2.1.35). Catalysed by 3-isopropylmalate/(R)-2-methylmalate dehydratase large subunit: leuC; 3-isopropylmalate/(R)-2-methylmalate dehydratase small subunit: leuD.
Step 4: D-erythro-3-Methylmalate <=> 2-Oxobutanoate. 2-Oxobutanoate + CO2 + NADH + H+ <=> D-erythro-3-Methylmalate + NAD+ (R00994, EC 1.1.1.85). Catalysed by 3-isopropylmalate dehydrogenase: leuB (U737_14375), leuB (U737_19850).

Glycine cleavage system (module M00621, complete in this genome):
Step 1: Glycine + Lipoylprotein <=> [Protein]-S8-aminomethyldihydrolipoyllysine + CO2 (R03425, EC 1.4.4.2). Catalysed by glycine cleavage system P protein (glycine dehydrogenase): gcvP (U737_03935).
Step 2: [Protein]-S8-aminomethyldihydrolipoyllysine + Tetrahydrofolate <=> Dihydrolipoylprotein + 5,10-Methylenetetrahydrofolate + Ammonia (R04125, EC 2.1.2.10). Catalysed by glycine cleavage system T protein (aminomethyltransferase): gcvT (U737_03930).
Step 3: Dihydrolipoylprotein <=> Lipoylprotein. Dihydrolipoylprotein + NAD+ <=> Lipoylprotein + NADH + H+ (R03815, EC 1.8.1.4). Catalysed by dihydrolipoyl dehydrogenase: lpdA.
Step 4: From the substrate of step 2: Glycine + Tetrahydrofolate <=> Ammonia + 5,10-Methylenetetrahydrofolate. Glycine + Tetrahydrofolate + NAD+ <=> 5,10-Methylenetetrahydrofolate + Ammonia + CO2 + NADH + H+ (R01221, EC 1.4.1.27). Catalysed by glycine cleavage system P protein (glycine dehydrogenase): gcvP; dihydrolipoyl dehydrogenase: lpdA; glycine cleavage system T protein (aminomethyltransferase): gcvT; glycine cleavage system H protein: gcvH (U737_20960).

Leucine biosynthesis, 2-oxoisovalerate => 2-oxoisocaproate (module M00432, complete in this genome):
Step 1: 3-Methyl-2-oxobutanoic acid + Acetyl-CoA <=> alpha-Isopropylmalate. alpha-Isopropylmalate + CoA <=> Acetyl-CoA + 3-Methyl-2-oxobutanoic acid + H2O (R01213, EC 2.3.3.13). Catalysed by 2-isopropylmalate synthase: U737_05845.
Step 2: alpha-Isopropylmalate => (2R,3S)-3-Isopropylmalate. alpha-Isopropylmalate <=> 2-Isopropylmaleate + H2O (R03968, EC 4.2.1.33). Catalysed by 3-isopropylmalate/(R)-2-methylmalate dehydratase large subunit: leuC; 3-isopropylmalate/(R)-2-methylmalate dehydratase small subunit: leuD. Then: (2R,3S)-3-Isopropylmalate <=> 2-Isopropylmaleate + H2O (R04001, EC 4.2.1.33). Catalysed by 3-isopropylmalate/(R)-2-methylmalate dehydratase large subunit: leuC; 3-isopropylmalate/(R)-2-methylmalate dehydratase small subunit: leuD.
Step 3: (2R,3S)-3-Isopropylmalate <=> 4-Methyl-2-oxopentanoate. (2R,3S)-3-Isopropylmalate + NAD+ <=> (2S)-2-Isopropyl-3-oxosuccinate + NADH + H+ (R04426, EC 1.1.1.85). Catalysed by 3-isopropylmalate dehydrogenase: leuB. Then: 4-Methyl-2-oxopentanoate + CO2 <=> (2S)-2-Isopropyl-3-oxosuccinate (R01652). Non-enzymatic.

Fatty acid biosynthesis, initiation (module M00082, complete in this genome):
Step 1: Acetyl-CoA <=> Malonyl-CoA. ATP + Acetyl-CoA + HCO3- <=> ADP + Orthophosphate + Malonyl-CoA (R00742, EC 6.4.1.2). Catalysed by acetyl-CoA carboxylase, biotin carboxylase subunit: accC (U737_07420); acetyl-CoA carboxylase carboxyl transferase subunit alpha: accA (U737_05660); acetyl-CoA carboxylase carboxyl transferase subunit beta: U737_12410; acetyl-CoA carboxylase biotin carboxyl carrier protein: U737_07415.
Step 2: Malonyl-CoA <=> Malonyl-[acyl-carrier protein]. Malonyl-CoA + Acyl-carrier protein <=> CoA + Malonyl-[acyl-carrier protein] (R01626, EC 2.3.1.39). Catalysed by [acyl-carrier-protein] S-malonyltransferase: fabD (U737_07185).
Step 3: From the substrate of step 1: Acetyl-CoA <=> Acetyl-[acyl-carrier protein]. Reaction R01624. No gene is listed for this step.
Step 4: Acetyl-[acyl-carrier protein] + Malonyl-[acyl-carrier protein] <=> Acetoacetyl-[acp]. Reaction R04355 (U737_10575, U737_11550, U737_11690, fabF, U737_11565), as in step 1 of module M00083.
  Alternative to steps 3-4: Acetyl-CoA + Malonyl-[acyl-carrier protein] <=> Acetoacetyl-[acp]. Acetyl-CoA + Malonyl-[acyl-carrier protein] <=> Acetoacetyl-[acp] + CoA + CO2 (R10707, EC 2.3.1.180). Catalysed by 3-oxoacyl-[acyl-carrier-protein] synthase III: U737_07190.

Pyruvate oxidation, pyruvate => acetyl-CoA (module M00307, complete in this genome):
Step 1: Pyruvate + Thiamin diphosphate => 2-(alpha-Hydroxyethyl)thiamine diphosphate. Pyruvate + Thiamin diphosphate <=> 2-(alpha-Hydroxyethyl)thiamine diphosphate + CO2 (R00014, EC 1.2.4.1, 2.2.1.6). Catalysed by pyruvate dehydrogenase E1 component: aceE (U737_01240); acetolactate synthase I/II/III large subunit: U737_05895, U737_15730; acetolactate synthase I/III small subunit: ilvN.
Step 2: 2-(alpha-Hydroxyethyl)thiamine diphosphate + Enzyme N6-(lipoyl)lysine <=> [Dihydrolipoyllysine-residue acetyltransferase] S-acetyldihydrolipoyllysine + Thiamin diphosphate (R03270, EC 1.2.4.1). Catalysed by pyruvate dehydrogenase E1 component: aceE.
Step 3: [Dihydrolipoyllysine-residue acetyltransferase] S-acetyldihydrolipoyllysine => Acetyl-CoA + Enzyme N6-(dihydrolipoyl)lysine. Acetyl-CoA + Enzyme N6-(dihydrolipoyl)lysine <=> CoA + [Dihydrolipoyllysine-residue acetyltransferase] S-acetyldihydrolipoyllysine (R02569, EC 2.3.1.12). Catalysed by pyruvate dehydrogenase E2 component (dihydrolipoyllysine-residue acetyltransferase): U737_01235.
  Alternative to steps 1-3: Pyruvate <=> Acetyl-CoA. Pyruvate + CoA + NAD+ <=> Acetyl-CoA + CO2 + NADH + H+ (R00209, EC 1.2.1.104). Catalysed by pyruvate dehydrogenase E1 component: aceE; dihydrolipoyl dehydrogenase: lpdA; pyruvate dehydrogenase E2 component (dihydrolipoyllysine-residue acetyltransferase): U737_01235. Alternatively: 2 Reduced ferredoxin + Acetyl-CoA + CO2 + 2 H+ <=> 2 Oxidized ferredoxin + Pyruvate + CoA (R01196, EC 1.2.7.1). Catalysed by pyruvate-ferredoxin/flavodoxin oxidoreductase: nifJ (U737_16130). Alternatively: Pyruvate + CoA + Oxidized flavodoxin <=> Acetyl-CoA + CO2 + Reduced flavodoxin (R10866, EC 1.2.8.1). Catalysed by pyruvate-ferredoxin/flavodoxin oxidoreductase: nifJ.
Step 4: Enzyme N6-(dihydrolipoyl)lysine <=> Enzyme N6-(lipoyl)lysine. Reaction R07618 (lpdA), as in step 6 of module M00009.

dTDP-L-Rha biosynthesis, Glc-1P => dTDP-L-Rha (module M00793, complete in this genome):
Step 1: D-Glucose 1-phosphate <=> dTDP-glucose. dTTP + D-Glucose 1-phosphate <=> Diphosphate + dTDP-glucose (R02328, EC 2.7.7.24). Catalysed by glucose-1-phosphate thymidylyltransferase: rfbA (U737_15775).
Step 2: dTDP-glucose <=> dTDP-4-oxo-6-deoxy-D-glucose. dTDP-glucose <=> dTDP-4-oxo-6-deoxy-D-glucose + H2O (R06513, EC 4.2.1.46). Catalysed by dTDP-glucose 4,6-dehydratase: rfbB (U737_15785).
Step 3: dTDP-4-oxo-6-deoxy-D-glucose <=> dTDP-4-dehydro-beta-L-rhamnose (R06514, EC 5.1.3.13). Catalysed by dTDP-4-dehydrorhamnose 3,5-epimerase: rfbC (U737_15770).
Step 4: dTDP-4-dehydro-beta-L-rhamnose <=> dTDP-L-rhamnose. dTDP-L-rhamnose + NADP+ <=> dTDP-4-dehydro-beta-L-rhamnose + NADPH + H+ (R02777, EC 1.1.1.133). Catalysed by dTDP-4-dehydrorhamnose reductase: U737_15780.

Lipoic acid biosynthesis, plants and bacteria, octanoyl-ACP => dihydrolipoyl-E2/H (module M00881, complete in this genome):
Step 1: Octanoyl-[acp] <=> [Lipoyl-carrier protein E2]-N6-octanoyl-L-lysine. Octanoyl-[acp] + Lipoyl-carrier protein E2 <=> [Lipoyl-carrier protein E2]-N6-octanoyl-L-lysine + Acyl-carrier protein (R12427, EC 2.3.1.181). Catalysed by lipoyl(octanoyl) transferase: lipB (U737_18625).
Step 2: [Lipoyl-carrier protein E2]-N6-octanoyl-L-lysine <=> Enzyme N6-(dihydrolipoyl)lysine. [Lipoyl-carrier protein E2]-N6-octanoyl-L-lysine + [Fe-S] cluster scaffold protein carrying a [4Fe-4S]2+ cluster + 2 S-Adenosyl-L-methionine + 2 Reduced [2Fe-2S] ferredoxin + 8 H+ <=> Enzyme N6-(dihydrolipoyl)lysine + [Fe-S] cluster scaffold protein + 2 Hydrogen sulfide + 4 Fe2+ + 2 L-Methionine + 2 5'-Deoxyadenosine + 2 Oxidized [2Fe-2S] ferredoxin (R12423, EC 2.8.1.8). Catalysed by lipoyl synthase: lipA (U737_18630).
Step 3: From the substrate of step 1: Octanoyl-[acp] <=> [Glycine cleavage system H]-N6-octanoyl-L-lysine. Octanoyl-[acp] + Glycine cleavage system H <=> [Glycine cleavage system H]-N6-octanoyl-L-lysine + Acyl-carrier protein (R12428, EC 2.3.1.181). Catalysed by lipoyl(octanoyl) transferase: lipB.
Step 4: [Glycine cleavage system H]-N6-octanoyl-L-lysine <=> Dihydrolipoylprotein. [Glycine cleavage system H]-N6-octanoyl-L-lysine + [Fe-S] cluster scaffold protein carrying a [4Fe-4S]2+ cluster + 2 S-Adenosyl-L-methionine + 2 Reduced [2Fe-2S] ferredoxin + 8 H+ <=> Dihydrolipoylprotein + [Fe-S] cluster scaffold protein + 2 Hydrogen sulfide + 4 Fe2+ + 2 L-Methionine + 2 5'-Deoxyadenosine + 2 Oxidized [2Fe-2S] ferredoxin (R12424, EC 2.8.1.8). Catalysed by lipoyl synthase: lipA.

GDP-DDmanHep biosynthesis, sedoheptulose-7P => GDP-DDmanHep (module M01028, complete in this genome):
Step 1: Sedoheptulose 7-phosphate <=> D-glycero-alpha-D-manno-Heptose 7-phosphate (R09769, EC 5.3.1.28). Catalysed by D-sedoheptulose 7-phosphate isomerase: U737_03415, U737_04490, U737_23090.
Step 2: D-glycero-alpha-D-manno-Heptose 7-phosphate <=> D-glycero-alpha-D-manno-Heptose 1,7-bisphosphate. D-glycero-alpha-D-manno-Heptose 7-phosphate + ATP <=> D-glycero-alpha-D-manno-Heptose 1,7-bisphosphate + ADP (R09770, EC 2.7.1.168). Catalysed by D-glycero-alpha-D-manno-heptose-7-phosphate kinase: U737_03390.
Step 3: D-glycero-alpha-D-manno-Heptose 1,7-bisphosphate <=> D-glycero-alpha-D-manno-Heptose 1-phosphate. D-glycero-alpha-D-manno-Heptose 1,7-bisphosphate + H2O <=> D-glycero-alpha-D-manno-Heptose 1-phosphate + Orthophosphate (R09771, EC 3.1.3.83). Catalysed by D-glycero-D-manno-heptose 1,7-bisphosphate phosphatase: U737_03515, U737_23155.
Step 4: D-glycero-alpha-D-manno-Heptose 1-phosphate <=> GDP-D-glycero-alpha-D-manno-heptose. D-glycero-alpha-D-manno-Heptose 1-phosphate + GTP <=> GDP-D-glycero-alpha-D-manno-heptose + Diphosphate (R09772, EC 2.7.7.71). Catalysed by D-glycero-alpha-D-manno-heptose 1-phosphate guanylyltransferase: U737_03410.

UDP-MurNAc biosynthesis, anhMurNAc => UDP-MurNAc (module M00996, complete in this genome):
Step 1: 1,6-Anhydro-N-acetyl-beta-muramate <=> N-Acetylmuramic acid 6-phosphate. ATP + 1,6-Anhydro-N-acetyl-beta-muramate + H2O <=> ADP + N-Acetylmuramic acid 6-phosphate (R12755, EC 2.7.1.170). Catalysed by anhydro-N-acetylmuramic acid kinase: U737_19755.
Step 2: N-Acetylmuramic acid 6-phosphate <=> N-Acetylmuramate. N-Acetylmuramic acid 6-phosphate + H2O <=> N-Acetylmuramate + Orthophosphate (R11785, EC 3.1.3.105). Catalysed by N-acetyl-D-muramate 6-phosphate phosphatase: U737_15975.
Step 3: N-Acetylmuramate <=> N-Acetylmuramic acid alpha-1-phosphate. N-Acetylmuramate + ATP <=> N-Acetylmuramic acid alpha-1-phosphate + ADP (R11024, EC 2.7.1.221). Catalysed by N-acetylmuramate 1-kinase: U737_17415.
Step 4: N-Acetylmuramic acid alpha-1-phosphate <=> UDP-N-acetylmuramate. N-Acetylmuramic acid alpha-1-phosphate + UTP <=> UDP-N-acetylmuramate + Diphosphate (R11025, EC 2.7.7.99). Catalysed by N-acetyl-alpha-D-muramate 1-phosphate uridylyltransferase: U737_17420.

Serine biosynthesis, glycerate-3P => serine (module M00020, complete in this genome):
Step 1: 3-Phospho-D-glycerate <=> 3-Phosphonooxypyruvate. 3-Phospho-D-glycerate + NAD+ <=> 3-Phosphonooxypyruvate + NADH + H+ (R01513, EC 1.1.1.95). Catalysed by D-3-phosphoglycerate dehydrogenase / 2-oxoglutarate reductase: U737_19710.
Step 2: 3-Phosphonooxypyruvate <=> O-Phospho-L-serine. O-Phospho-L-serine + 2-Oxoglutarate <=> 3-Phosphonooxypyruvate + L-Glutamate (R04173, EC 2.6.1.52). Catalysed by phosphoserine aminotransferase: serC (U737_14540).
Step 3: O-Phospho-L-serine <=> L-Serine. O-Phospho-L-serine + H2O <=> L-Serine + Orthophosphate (R00582, EC 3.1.3.3). Catalysed by phosphoserine phosphatase: U737_19705.

Proline biosynthesis, glutamate => proline (module M00015, complete in this genome):
Step 1: L-Glutamate <=> L-Glutamyl 5-phosphate. ATP + L-Glutamate <=> ADP + L-Glutamyl 5-phosphate (R00239, EC 2.7.2.11). Catalysed by glutamate 5-kinase: U737_02445.
Step 2: L-Glutamyl 5-phosphate <=> L-Glutamate 5-semialdehyde. L-Glutamate 5-semialdehyde + Orthophosphate + NADP+ <=> L-Glutamyl 5-phosphate + NADPH + H+ (R03313, EC 1.2.1.41). Catalysed by glutamate-5-semialdehyde dehydrogenase: U737_05285, U737_05555.
Step 3: L-Glutamate 5-semialdehyde <=> (S)-1-Pyrroline-5-carboxylate. L-Glutamate 5-semialdehyde <=> (S)-1-Pyrroline-5-carboxylate + H2O (R03314). Non-enzymatic.
Step 4: (S)-1-Pyrroline-5-carboxylate <=> L-Proline. L-Proline + NADP+ <=> (S)-1-Pyrroline-5-carboxylate + NADPH + H+ (R01251, EC 1.5.1.2). Catalysed by pyrroline-5-carboxylate reductase: U737_20650.

Methane oxidation, methanotroph, methane => formaldehyde (module M00174, complete in this genome):
Step 1: Methane <=> Methanol. Methane + Oxygen + NADH + H+ <=> Methanol + NAD+ + H2O (R01142, EC 1.14.13.25). Catalysed by methane monooxygenase component A alpha chain: U737_00805; methane monooxygenase component A beta chain: U737_00800; methane monooxygenase component A gamma chain: U737_00790; methane monooxygenase regulatory protein B: U737_00795; methane monooxygenase component C: U737_00780; methane monooxygenase component D: mmoD (U737_00785). Alternatively: Methane + Hydroquinone + Oxygen <=> Methanol + Quinone + H2O (R09518, EC 1.14.18.3). Catalysed by methane monooxygenase subunit A: U737_00525, U737_22530; methane/ammonia monooxygenase subunit B: U737_00530, U737_22525; methane/ammonia monooxygenase subunit C: U737_00535, U737_22535.
Step 2: Methanol <=> Formaldehyde. Methanol + 2 Ferricytochrome cL <=> Formaldehyde + 2 Ferrocytochrome cL + 2 H+ (R01146, EC 1.1.2.10, 1.1.2.7). Catalysed by methanol dehydrogenase (cytochrome c) subunit 1: U737_12050; methanol dehydrogenase (cytochrome c) subunit 2: U737_12035; lanthanide-dependent methanol dehydrogenase: U737_19560.

Phosphatidylcholine (PC) biosynthesis, PE => PC (module M00091, complete in this genome):
Step 1: Phosphatidylethanolamine <=> Phosphatidyl-N-methylethanolamine. S-Adenosyl-L-methionine + Phosphatidylethanolamine <=> S-Adenosyl-L-homocysteine + Phosphatidyl-N-methylethanolamine (R02056, EC 2.1.1.17). Catalysed by phosphatidylethanolamine/phosphatidyl-N-methylethanolamine N-methyltransferase: U737_23230.
Step 2: Phosphatidyl-N-methylethanolamine <=> Phosphatidyl-N-dimethylethanolamine. S-Adenosyl-L-methionine + Phosphatidyl-N-methylethanolamine <=> S-Adenosyl-L-homocysteine + Phosphatidyl-N-dimethylethanolamine (R03424, EC 2.1.1.71). Catalysed by phosphatidylethanolamine/phosphatidyl-N-methylethanolamine N-methyltransferase: U737_23230.
Step 3: Phosphatidyl-N-dimethylethanolamine <=> Phosphatidylcholine. S-Adenosyl-L-methionine + Phosphatidyl-N-dimethylethanolamine <=> S-Adenosyl-L-homocysteine + Phosphatidylcholine (R01320, EC 2.1.1.71). Catalysed by phosphatidylethanolamine/phosphatidyl-N-methylethanolamine N-methyltransferase: U737_23230.

Phosphatidylethanolamine (PE) biosynthesis, PA => PS => PE (module M00093, complete in this genome):
Step 1: Phosphatidate <=> CDP-diacylglycerol. CTP + Phosphatidate <=> Diphosphate + CDP-diacylglycerol (R01799, EC 2.7.7.41). Catalysed by phosphatidate cytidylyltransferase: U737_13470.
Step 2: CDP-diacylglycerol <=> Phosphatidylserine. CDP-diacylglycerol + L-Serine <=> CMP + Phosphatidylserine (R01800, EC 2.7.8.8). Catalysed by CDP-diacylglycerol---serine O-phosphatidyltransferase: pssA (U737_05870).
Step 3: Phosphatidylserine <=> Phosphatidylethanolamine. Phosphatidylserine <=> Phosphatidylethanolamine + CO2 (R02055, EC 4.1.1.65). Catalysed by phosphatidylserine decarboxylase: psd (U737_17585).

Arginine biosynthesis, ornithine => arginine (module M00844, complete in this genome):
Step 1: Carbamoyl phosphate + L-Ornithine <=> L-Citrulline. Carbamoyl phosphate + L-Ornithine <=> Orthophosphate + L-Citrulline (R01398, EC 2.1.3.3). Catalysed by ornithine carbamoyltransferase: argF (U737_08145).
Step 2: L-Citrulline + L-Aspartate <=> N-(L-Arginino)succinate. ATP + L-Citrulline + L-Aspartate <=> AMP + Diphosphate + N-(L-Arginino)succinate (R01954, EC 6.3.4.5). Catalysed by argininosuccinate synthase: U737_08070.
Step 3: N-(L-Arginino)succinate <=> L-Arginine + Fumarate. N-(L-Arginino)succinate <=> Fumarate + L-Arginine (R01086, EC 4.3.2.1). Catalysed by argininosuccinate lyase: argH (U737_13890).

Glycogen biosynthesis, glucose-1P => glycogen/starch (module M00854, complete in this genome):
Step 1: D-Glucose 1-phosphate <=> UDP-glucose. Reaction R00289. No gene is listed for this step.
Step 2: UDP-glucose <=> Amylose. Reaction R00292. No gene is listed for this step.
Step 3: From the substrate of step 1: D-Glucose 1-phosphate <=> ADP-glucose. ATP + D-Glucose 1-phosphate <=> Diphosphate + ADP-glucose (R00948, EC 2.7.7.27). Catalysed by glucose-1-phosphate adenylyltransferase: glgC (U737_19580), glgC (U737_23085).
Step 4: ADP-glucose <=> Amylose. ADP-glucose + Amylose <=> ADP + Amylose (R02421, EC 2.4.1.21). Catalysed by starch synthase: glgA (U737_19590).
Step 5: Amylose <=> Starch (R02110, EC 2.4.1.18). Catalysed by 1,4-alpha-glucan branching enzyme: glgB (U737_19585); 1,4-alpha-glucan branching enzyme: U737_19175.

GDP-Man biosynthesis, Fru-6P => GDP-Man (module M01000, complete in this genome):
Step 1: D-Fructose 6-phosphate <=> D-Mannose 6-phosphate. D-Mannose 6-phosphate <=> D-Fructose 6-phosphate (R00772, EC 5.3.1.8). Catalysed by mannose-1-phosphate guanylyltransferase / mannose-6-phosphate isomerase: U737_09030.
Step 2: D-Mannose 6-phosphate <=> D-Mannose 1-phosphate (R01818, EC 5.4.2.8). Catalysed by phosphomannomutase: U737_03705; phosphomannomutase / phosphoglucomutase: U737_20670.
Step 3: D-Mannose 1-phosphate <=> GDP-mannose. GTP + D-Mannose 1-phosphate <=> Diphosphate + GDP-mannose (R00885, EC 2.7.7.13). Catalysed by mannose-1-phosphate guanylyltransferase / mannose-6-phosphate isomerase: U737_09030.

Cysteine biosynthesis, serine => cysteine (module M00021, complete in this genome):
Step 1: L-Serine <=> O-Acetyl-L-serine. L-Serine + Acetyl-CoA <=> O-Acetyl-L-serine + CoA (R00586, EC 2.3.1.30). Catalysed by serine O-acetyltransferase: U737_10760, cysE (U737_17095), cysE (U737_20455).
Step 2: O-Acetyl-L-serine + Hydrogen sulfide <=> L-Cysteine. O-Acetyl-L-serine + Hydrogen sulfide <=> L-Cysteine + Acetate (R00897, EC 2.5.1.47). Catalysed by cysteine synthase: cysK (U737_07000), cysK (U737_10765), cysK (U737_14245).

Glutathione biosynthesis, glutamate => glutathione (module M00118, complete in this genome):
Step 1: L-Glutamate <=> gamma-L-Glutamyl-L-cysteine. ATP + L-Glutamate + L-Cysteine <=> ADP + Orthophosphate + gamma-L-Glutamyl-L-cysteine (R00894, EC 6.3.2.2). Catalysed by glutamate---cysteine ligase: U737_05160.
Step 2: gamma-L-Glutamyl-L-cysteine <=> Glutathione. ATP + gamma-L-Glutamyl-L-cysteine + Glycine <=> ADP + Orthophosphate + Glutathione (R00497, EC 6.3.2.3). Catalysed by glutathione synthase: U737_00180.

Phosphate acetyltransferase-acetate kinase pathway, acetyl-CoA => acetate (module M00579, complete in this genome):
Step 1: Acetyl-CoA <=> Acetyl phosphate. Acetyl-CoA + Orthophosphate <=> CoA + Acetyl phosphate (R00230, EC 2.3.1.8). Catalysed by phosphate acetyltransferase: U737_16670.
Step 2: Acetyl phosphate <=> Acetate. ATP + Acetate <=> ADP + Acetyl phosphate (R00315, EC 2.7.2.1). Catalysed by acetate kinase: U737_16680.

Proline degradation, proline => glutamate (module M00970, complete in this genome):
Step 1: L-Proline <=> (S)-1-Pyrroline-5-carboxylate. L-Proline + Quinone <=> (S)-1-Pyrroline-5-carboxylate + Hydroquinone (R01253, EC 1.5.5.2). Catalysed by RHH-type transcriptional regulator, proline utilization regulon repressor / proline dehydrogenase / delta 1-pyrroline-5-carboxylate dehydrogenase: putA (U737_07795).
Step 2: (S)-1-Pyrroline-5-carboxylate <=> L-Glutamate 5-semialdehyde. L-Glutamate 5-semialdehyde <=> (S)-1-Pyrroline-5-carboxylate + H2O (R03314). Non-enzymatic.
Step 3: L-Glutamate 5-semialdehyde <=> L-Glutamate. L-Glutamate 5-semialdehyde + NADP+ + H2O <=> L-Glutamate + NADPH + H+ (R13148, EC 1.2.1.88). Catalysed by RHH-type transcriptional regulator, proline utilization regulon repressor / proline dehydrogenase / delta 1-pyrroline-5-carboxylate dehydrogenase: putA.

GDP-L-Fuc biosynthesis, GDP-Man => GDP-L-Fuc (module M01016, complete in this genome):
Step 1: GDP-mannose <=> GDP-4-dehydro-6-deoxy-D-mannose. GDP-mannose <=> GDP-4-dehydro-6-deoxy-D-mannose + H2O (R00888, EC 4.2.1.47). Catalysed by GDPmannose 4,6-dehydratase: gmd (U737_07455).
Step 2: GDP-4-dehydro-6-deoxy-D-mannose <=> GDP-L-fucose. GDP-L-fucose + NADP+ <=> GDP-4-dehydro-6-deoxy-D-mannose + NADPH + H+ (R05692, EC 1.1.1.271). Catalysed by GDP-L-fucose synthase: U737_07460.

UDP-GlcA/GalA biosynthesis, UDP-Glc => UDP-GlcA => UDP-GalA (module M00999, complete in this genome):
Step 1: UDP-glucose <=> UDP-glucuronate. UDP-glucose + H2O + 2 NAD+ <=> UDP-glucuronate + 2 NADH + 2 H+ (R00286, EC 1.1.1.22). Catalysed by UDPglucose 6-dehydrogenase: U737_22815.
Step 2: UDP-glucuronate <=> UDP-D-galacturonate (R01385, EC 5.1.3.6). Catalysed by UDP-glucuronate 4-epimerase: U737_08260.

Reductive citrate cycle (Arnon-Buchanan cycle) (module M00173, partly present):
Step 1: Acetyl-CoA <=> Pyruvate. Reaction R01196 (nifJ), as in the alternative to steps 1-3 of module M00307. Alternatively: Reaction R10866 (nifJ), as in the alternative to steps 1-3 of module M00307.
Step 2: Pyruvate <=> Phosphoenolpyruvate. ATP + Pyruvate + H2O <=> AMP + Phosphoenolpyruvate + Orthophosphate (R00199, EC 2.7.9.2). Catalysed by pyruvate, water dikinase: U737_08055. Alternatively: ATP + Pyruvate + Orthophosphate <=> AMP + Phosphoenolpyruvate + Diphosphate (R00206, EC 2.7.9.1). Catalysed by pyruvate, orthophosphate dikinase: U737_08415.
Step 3: Phosphoenolpyruvate <=> Oxaloacetate. Orthophosphate + Oxaloacetate <=> H2O + Phosphoenolpyruvate + CO2 (R00345, EC 4.1.1.31). Catalysed by phosphoenolpyruvate carboxylase: U737_09435.
  Alternative to steps 2-3: Pyruvate <=> Oxaloacetate. ATP + Pyruvate + HCO3- <=> ADP + Orthophosphate + Oxaloacetate (R00344, EC 6.4.1.1). Catalysed by pyruvate carboxylase subunit A: U737_02025; pyruvate carboxylase subunit B: oadA (U737_02020).
Step 4: Oxaloacetate <=> (S)-Malate. Reaction R00342 (U737_08945), as in step 10 of module M00009.
Step 5: (S)-Malate <=> Fumarate. Reaction R01082 (U737_23430), as in step 9 of module M00009.
Step 6: Fumarate <=> Succinate. Reaction R02164 (U737_08450, U737_08455, sdhC, sdhD), as in step 8 of module M00009.
Step 7: Succinate <=> Succinyl-CoA. Reaction R00405 (sucD, U737_04120), as in step 7 of module M00009.
Step 8: Succinyl-CoA <=> 2-Oxoglutarate. Reaction R01197. No gene is listed for this step.
Step 9: 2-Oxoglutarate <=> Isocitrate. Reaction R00267 (U737_01595), as in step 3 of module M00009.
Step 10: Isocitrate <=> cis-Aconitate. Reaction R01900 (acnB), as in step 2 of module M00009.
Step 11: cis-Aconitate <=> Citrate. Reaction R01325 (acnB), as in step 2 of module M00009.
Step 12: Citrate <=> (3S)-Citryl-CoA. Reaction R01322. No gene is listed for this step.
Step 13: (3S)-Citryl-CoA <=> Oxaloacetate + Acetyl-CoA. Reaction R00354. No gene is listed for this step.

Cobalamin biosynthesis, anaerobic, uroporphyrinogen III => sirohydrochlorin => cobyrinate a,c-diamide (module M00924, partly present):
Step 1: Uroporphyrinogen III <=> Precorrin 2. Reaction R03194 (cobA, U737_02085), as in step 6 of module M00846.
Step 2: Precorrin 2 <=> Sirohydrochlorin. Reaction R03947 (cobA), as in step 7 of module M00846.
Step 3: Sirohydrochlorin <=> Cobalt-sirohydrochlorin. Sirohydrochlorin + Cobalt ion <=> Cobalt-sirohydrochlorin + 2 H+ (R05807, EC 4.99.1.3). Catalysed by sirohydrochlorin cobaltochelatase: U737_13375.
Step 4: Cobalt-sirohydrochlorin <=> Cobalt-factor III. Cobalt-sirohydrochlorin + S-Adenosyl-L-methionine <=> Cobalt-factor III + S-Adenosyl-L-homocysteine (R05808, EC 2.1.1.151). Catalysed by precorrin-2/cobalt-factor-2 C20-methyltransferase: cobI (U737_13355).
Step 5: Cobalt-factor III <=> Cobalt-precorrin 4. S-Adenosyl-L-methionine + Cobalt-factor III + Reduced acceptor <=> S-Adenosyl-L-homocysteine + Cobalt-precorrin 4 + Acceptor (R11580, EC 2.1.1.272). Catalysed by precorrin-3B C17-methyltransferase / cobalt-factor III methyltransferase: cobJ (U737_13340).
Step 6: Cobalt-precorrin 4 <=> Cobalt-precorrin 5A. Cobalt-precorrin 4 + S-Adenosyl-L-methionine <=> Cobalt-precorrin 5A + S-Adenosyl-L-homocysteine (R05810, EC 2.1.1.271). Catalysed by precorrin-4/cobalt-precorrin-4 C11-methyltransferase: cobM (U737_13380).
Step 7: Cobalt-precorrin 5A <=> Cobalt-precorrin 5B. Cobalt-precorrin 5A + H2O <=> Cobalt-precorrin 5B + Acetaldehyde (R07772, EC 3.7.1.12). Catalysed by cobalt-precorrin 5A hydrolase: U737_13345, U737_13350.
Step 8: Cobalt-precorrin 5B <=> Cobalt-precorrin 6. Cobalt-precorrin 5B + S-Adenosyl-L-methionine <=> Cobalt-precorrin 6 + S-Adenosyl-L-homocysteine (R07773, EC 2.1.1.195). Catalysed by cobalt-precorrin-5B (C1)-methyltransferase: U737_13365.
Step 9: Cobalt-precorrin 6 <=> Cobalt-dihydro-precorrin 6. Reaction R05812. No gene is listed for this step.
Step 10: Cobalt-dihydro-precorrin 6 <=> Cobalt-precorrin 7. Cobalt-dihydro-precorrin 6 + S-Adenosyl-L-methionine <=> Cobalt-precorrin 7 + S-Adenosyl-L-homocysteine + CO2 (R07774, EC 2.1.1.196). Catalysed by precorrin-6B C5,15-methyltransferase / cobalt-precorrin-6B C5,C15-methyltransferase: U737_13360.
Step 11: Cobalt-precorrin 7 <=> Cobalt-precorrin 8. Cobalt-precorrin 7 + S-Adenosyl-L-methionine <=> Cobalt-precorrin 8 + S-Adenosyl-L-homocysteine (R07775, EC 2.1.1.289). Catalysed by precorrin-6B C5,15-methyltransferase / cobalt-precorrin-6B C5,C15-methyltransferase: U737_13360.
Step 12: Cobalt-precorrin 8 <=> Cobyrinate (R05814, EC 5.4.99.60). Catalysed by precorrin-8X/cobalt-precorrin-8 methylmutase: U737_13370.
Step 13: Cobyrinate <=> Cob(II)yrinate a,c diamide. Cobyrinate + 2 L-Glutamine + 2 ATP + 2 H2O <=> Cob(II)yrinate a,c diamide + 2 L-Glutamate + 2 ADP + 2 Orthophosphate (R05815, EC 6.3.5.11). Catalysed by cobyrinic acid a,c-diamide synthase: U737_07575, U737_13385.

Reductive pentose phosphate cycle (Calvin cycle) (module M00165, partly present):
Step 1: CO2 + D-Ribulose 1,5-bisphosphate <=> 3-Phospho-D-glycerate. Reaction R00024. No gene is listed for this step.
Step 2: 3-Phospho-D-glycerate <=> 3-Phospho-D-glyceroyl phosphate. Reaction R01512 (pgk), as in step 3 of module M00002.
Step 3: 3-Phospho-D-glyceroyl phosphate <=> D-Glyceraldehyde 3-phosphate. Reaction R01061 (U737_04445, gap), as in step 2 of module M00002.
Step 4: D-Glyceraldehyde 3-phosphate <=> Glycerone phosphate. Reaction R01015 (U737_18035), as in step 1 of module M00002.
Step 5: D-Glyceraldehyde 3-phosphate + Glycerone phosphate <=> D-Fructose 1,6-bisphosphate. D-Fructose 1,6-bisphosphate <=> Glycerone phosphate + D-Glyceraldehyde 3-phosphate (R01068, EC 4.1.2.13). Catalysed by fructose-bisphosphate aldolase, class II: U737_17890, U737_22190.
Step 6: D-Fructose 1,6-bisphosphate <=> D-Fructose 6-phosphate. D-Fructose 1,6-bisphosphate + H2O <=> D-Fructose 6-phosphate + Orthophosphate (R00762, EC 3.1.3.11). Catalysed by fructose-1,6-bisphosphatase I: U737_11375.
Step 7: D-Fructose 6-phosphate + D-Glyceraldehyde 3-phosphate <=> D-Erythrose 4-phosphate + D-Xylulose 5-phosphate. Reaction R01067 (U737_03395, U737_03400, tkt), as in step 8 of module M00004.
Step 8: D-Erythrose 4-phosphate + Glycerone phosphate <=> Sedoheptulose 1,7-bisphosphate. Sedoheptulose 1,7-bisphosphate <=> Glycerone phosphate + D-Erythrose 4-phosphate (R01829, EC 4.1.2.13). Catalysed by fructose-bisphosphate aldolase, class II: U737_17890, U737_22190.
Step 9: From the product of step 7: D-Erythrose 4-phosphate + D-Fructose 6-phosphate <=> Sedoheptulose 7-phosphate + D-Glyceraldehyde 3-phosphate. Reaction R08575 (U737_22195), as in step 7 of module M00004.
Step 10: From the product of step 8: Sedoheptulose 1,7-bisphosphate <=> Sedoheptulose 7-phosphate. Reaction R01845. No gene is listed for this step.
Step 11: Sedoheptulose 7-phosphate + D-Glyceraldehyde 3-phosphate <=> D-Ribose 5-phosphate + D-Xylulose 5-phosphate. Reaction R01641 (U737_03395, U737_03400, tkt), as in step 6 of module M00004.
Step 12: D-Ribose 5-phosphate <=> D-Ribulose 5-phosphate. Reaction R01056 (rpiA), as in step 5 of module M00004.
Step 13: From the product of step 11: D-Xylulose 5-phosphate <=> D-Ribulose 5-phosphate. Reaction R01529 (U737_16565), as in step 4 of module M00004.
Step 14: D-Ribulose 5-phosphate <=> D-Ribulose 1,5-bisphosphate. Reaction R01523. No gene is listed for this step.

Glycolysis (Embden-Meyerhof pathway), glucose => pyruvate (module M00001, partly present):
Step 1: alpha-D-Glucose <=> alpha-D-Glucose 6-phosphate. ATP + alpha-D-Glucose <=> ADP + alpha-D-Glucose 6-phosphate (R01786, EC 2.7.1.2). Catalysed by glucokinase: glk (U737_02660). Alternatively: Polyphosphate + alpha-D-Glucose <=> Polyphosphate + alpha-D-Glucose 6-phosphate (R02189, EC 2.7.1.63). Catalysed by polyphosphate glucokinase: U737_17000.
Step 2: alpha-D-Glucose 6-phosphate <=> D-Fructose 6-phosphate. Reaction R13199 (U737_01905), as in step 9 of module M00004.
Step 3: D-Fructose 6-phosphate <=> D-Fructose 1,6-bisphosphate. Reaction R00756 or R05805. No gene is listed for this step.
Step 4: D-Fructose 1,6-bisphosphate <=> Glycerone phosphate + D-Glyceraldehyde 3-phosphate. Reaction R01068 (U737_17890, U737_22190), as in step 5 of module M00165.
Step 5: Glycerone phosphate <=> D-Glyceraldehyde 3-phosphate. Reaction R01015 (U737_18035), as in step 1 of module M00002.
Step 6: D-Glyceraldehyde 3-phosphate <=> 3-Phospho-D-glyceroyl phosphate. Reaction R01061 (U737_04445, gap), as in step 2 of module M00002.
Step 7: 3-Phospho-D-glyceroyl phosphate <=> 3-Phospho-D-glycerate. Reaction R01512 (pgk), as in step 3 of module M00002.
Step 8: 3-Phospho-D-glycerate <=> 2-Phospho-D-glycerate. Reaction R01518 (U737_21055), as in step 4 of module M00002.
Step 9: 2-Phospho-D-glycerate <=> Phosphoenolpyruvate. Reaction R00658 (U737_05695), as in step 5 of module M00002.
Step 10: Phosphoenolpyruvate <=> Pyruvate. Reaction R00200 (pyk), as in step 6 of module M00002.

Riboflavin biosynthesis, plants and bacteria, GTP => riboflavin/FMN/FAD (module M00125, partly present):
Step 1: GTP <=> 2,5-Diamino-6-(5-phospho-D-ribosylamino)pyrimidin-4(3H)-one. GTP + 4 H2O <=> Formate + 2,5-Diamino-6-(5-phospho-D-ribosylamino)pyrimidin-4(3H)-one + 2 Orthophosphate (R00425, EC 3.5.4.25). Catalysed by GTP cyclohydrolase II: ribA (U737_10900), ribA (U737_23790); 3,4-dihydroxy 2-butanone 4-phosphate synthase / GTP cyclohydrolase II: ribA (U737_10900), ribB (U737_12340).
Step 2: 2,5-Diamino-6-(5-phospho-D-ribosylamino)pyrimidin-4(3H)-one <=> 5-Amino-6-(5'-phosphoribosylamino)uracil. 2,5-Diamino-6-(5-phospho-D-ribosylamino)pyrimidin-4(3H)-one + H2O <=> 5-Amino-6-(5'-phosphoribosylamino)uracil + Ammonia (R03459, EC 3.5.4.26). Catalysed by diaminohydroxyphosphoribosylaminopyrimidine deaminase / 5-amino-6-(5-phosphoribosylamino)uracil reductase: ribD (U737_12355).
Step 3: 5-Amino-6-(5'-phosphoribosylamino)uracil <=> 5-Amino-6-(5'-phospho-D-ribitylamino)uracil. 5-Amino-6-(5'-phospho-D-ribitylamino)uracil + NADP+ <=> 5-Amino-6-(5'-phosphoribosylamino)uracil + NADPH + H+ (R03458, EC 1.1.1.193). Catalysed by diaminohydroxyphosphoribosylaminopyrimidine deaminase / 5-amino-6-(5-phosphoribosylamino)uracil reductase: ribD.
Step 4: 5-Amino-6-(5'-phospho-D-ribitylamino)uracil <=> 5-Amino-6-(1-D-ribitylamino)uracil. Reaction R07280. No gene is listed for this step.
Step 5: New starting compound: D-Ribulose 5-phosphate <=> L-3,4-Dihydroxybutan-2-one 4-phosphate. D-Ribulose 5-phosphate <=> L-3,4-Dihydroxybutan-2-one 4-phosphate + Formate (R07281, EC 4.1.99.12). Catalysed by 3,4-dihydroxy 2-butanone 4-phosphate synthase / GTP cyclohydrolase II: ribA, ribB.
